Lactococcus lactis subsp cremoris UC509 9 (ModelSEED/AGORA2_models): Pyrimidine synthesis
Organism: Lactococcus lactis
12 reactions and 2 genes.
The model file names no subsystems; reactions are grouped by the subsystem or pathway that their identifiers have in BiGG, VMH, KEGG or MetaCyc, so a group may be only a fragment of its pathway.

1. Orotidine-5-phosphate pyrophosphate phosphoribosyltransferase (OROTPT), EC 2.4.2.10
   Orotate + 5-Phospho-alpha-D-ribose 1-diphosphate → Orotidine 5-phosphate + Diphosphate  (cytoplasm)
   Genes: 1111678.3.1120_13.peg

2. cytidine kinase (dCTP:Cytidine) (URIK10), EC 2.7.1.48
   Cytidine + dCTP → CMP + dCDP + H+  (cytoplasm)
   Genes: UC509_RS08040

3. cytidine kinase (dUTP:Cytidine) (URIK11), EC 2.7.1.48
   Cytidine + dUTP → CMP + dUDP + H+  (cytoplasm)
   Genes: UC509_RS08040

4. cytidine kinase (dATP:Cytidine) (URIK12), EC 2.7.1.48
   Cytidine + dATP → CMP + dADP + H+  (cytoplasm)
   Genes: UC509_RS08040

5. cytidine kinase (dGTP:Cytidine) (URIK13), EC 2.7.1.48
   Cytidine + dGTP → CMP + dGDP + H+  (cytoplasm)
   Genes: UC509_RS08040

6. cytidine kinase (dTTP:Cytidine) (URIK14), EC 2.7.1.48
   Cytidine + dTTP → CMP + dTDP + H+  (cytoplasm)
   Genes: UC509_RS08040

7. uridine kinase (UTP:Uridine) (URIK4), EC 2.7.1.48
   Uridine + UTP → H+ + UDP + UMP  (cytoplasm)
   Genes: UC509_RS08040

8. uridine kinase (dCTP:Uridine) (URIK5), EC 2.7.1.48
   dCTP + Uridine → dCDP + H+ + UMP  (cytoplasm)
   Genes: UC509_RS08040

9. uridine kinase (dUTP:Uridine) (URIK6), EC 2.7.1.48
   dUTP + Uridine → dUDP + H+ + UMP  (cytoplasm)
   Genes: UC509_RS08040

10. uridine kinase (dATP:Uridine) (URIK7), EC 2.7.1.48
   dATP + Uridine → dADP + H+ + UMP  (cytoplasm)
   Genes: UC509_RS08040

11. uridine kinase (dGTP:Uridine) (URIK8), EC 2.7.1.48
   dGTP + Uridine → dGDP + H+ + UMP  (cytoplasm)
   Genes: UC509_RS08040

12. uridine kinase (dTTP:Uridine) (URIK9), EC 2.7.1.48
   dTTP + Uridine → dTDP + H+ + UMP  (cytoplasm)
   Genes: UC509_RS08040